A KEGG organism pathway
Organism: Sphingobacterium sp. ML3W (Prokaryotes > Bacteria > Bacteroidota > Sphingobacterium)
Derived from the reference map by orthology, which does not show that the pathway is active here.

Reactions:
* L-Methionine => S-Adenosyl-L-methionine. Orthophosphate + Diphosphate + S-Adenosyl-L-methionine <=> ATP + L-Methionine + H2O (R00177, EC 2.5.1.6). Catalysed by S-adenosylmethionine synthetase: KO02_23270.
* cis-beta-D-Glucosyl-2-hydroxycinnamate => cis-2-Hydroxycinnamate. cis-beta-D-Glucosyl-2-hydroxycinnamate + H2O <=> cis-2-Hydroxycinnamate + D-Glucose (R04998, EC 3.2.1.21). Catalysed by beta-glucosidase: KO02_03310, KO02_09520; beta-glucosidase: KO02_16030.

The pathway described above: Biosynthesis of various plant secondary metabolites - Sphingobacterium sp. ML3W
KEGG pathway sht00999
Class: Metabolism > Biosynthesis of other secondary metabolites
